JX_bin_5_pep (JianfengLiu1/Biohydrogen_GEMs_iMeta): Transport of unknown mechanism
Organism: an organism or community that the file does not name
3 reactions.
The model file names no subsystems; reactions are grouped by the subsystem or pathway that their identifiers have in BiGG, VMH, KEGG or MetaCyc, so a group may be only a fragment of its pathway.

1. Acetamide transport, extracellular (ADtr)
   Acetamide [extracellular space] => Acetamide [cytosol]

2. HAMt
   Hydroxylamine [extracellular space] => Hydroxylamine [cytosol]

3. Thiamine transprot (passive - red blood cell) (THMtrbc)
   Thiamin [extracellular space] <=> Thiamin [cytosol]